Pathway: Arginine and proline metabolism - Pandoraea sp. XJJ-1
KEGG pathway panx00330
Organism: Pandoraea sp. XJJ-1 (Prokaryotes > Bacteria > Betaproteobacteria > Pandoraea)
Projected from a reference pathway through KEGG orthologs, so not all of it need apply to this organism.
Only part of this genome's gene assignments is listed here.
Class: Metabolism > Amino acid metabolism

Arginine succinyltransferase pathway, arginine => glutamate (module M00879, complete in this genome)
1. L-Arginine => N2-Succinyl-L-arginine. Succinyl-CoA + L-Arginine <=> CoA + N2-Succinyl-L-arginine (R00832, EC 2.3.1.109). Catalysed by arginine N-succinyltransferase: astA (OYT13_12810).
2. N2-Succinyl-L-arginine => N2-Succinyl-L-ornithine. N2-Succinyl-L-arginine + 2 H2O <=> N2-Succinyl-L-ornithine + CO2 + 2 Ammonia (R04189, EC 3.5.3.23). Catalysed by succinylarginine dihydrolase: astB (OYT13_12705).
3. N2-Succinyl-L-ornithine => N-Succinyl-L-glutamate 5-semialdehyde. Reaction R04217.
4. N-Succinyl-L-glutamate 5-semialdehyde => N-Succinyl-L-glutamate. N-Succinyl-L-glutamate 5-semialdehyde + NAD+ + H2O <=> N-Succinyl-L-glutamate + NADH + H+ (R05049, EC 1.2.1.71). Catalysed by succinylglutamic semialdehyde dehydrogenase: astD (OYT13_12710).
5. N-Succinyl-L-glutamate => L-Glutamate. N-Succinyl-L-glutamate + H2O <=> L-Glutamate + Succinate (R00411, EC 3.5.1.96). Catalysed by succinylglutamate desuccinylase: astE (OYT13_12715).

Proline biosynthesis, glutamate => proline (module M00015, complete in this genome)
1. L-Glutamate => L-Glutamyl 5-phosphate. ATP + L-Glutamate <=> ADP + L-Glutamyl 5-phosphate (R00239, EC 2.7.2.11). Catalysed by glutamate 5-kinase: proB (OYT13_22045).
2. L-Glutamyl 5-phosphate => L-Glutamate 5-semialdehyde. Reaction R03313.
3. L-Glutamate 5-semialdehyde <=> (S)-1-Pyrroline-5-carboxylate. L-Glutamate 5-semialdehyde <=> (S)-1-Pyrroline-5-carboxylate + H2O (R03314). Non-enzymatic.
4. (S)-1-Pyrroline-5-carboxylate <=> L-Proline. L-Proline + NADP+ <=> (S)-1-Pyrroline-5-carboxylate + NADPH + H+ (R01251, EC 1.5.1.2). Catalysed by pyrroline-5-carboxylate reductase: proC (OYT13_19875).

Proline degradation, proline => glutamate (module M00970, complete in this genome)
1. L-Proline => (S)-1-Pyrroline-5-carboxylate. L-Proline + Quinone <=> (S)-1-Pyrroline-5-carboxylate + Hydroquinone (R01253, EC 1.5.5.2). Catalysed by RHH-type transcriptional regulator, proline utilization regulon repressor / proline dehydrogenase / delta 1-pyrroline-5-carboxylate dehydrogenase: putA (OYT13_24015).
2. (S)-1-Pyrroline-5-carboxylate <=> L-Glutamate 5-semialdehyde. L-Glutamate 5-semialdehyde <=> (S)-1-Pyrroline-5-carboxylate + H2O (R03314). Non-enzymatic.
3. L-Glutamate 5-semialdehyde => L-Glutamate. L-Glutamate 5-semialdehyde + NADP+ + H2O <=> L-Glutamate + NADPH + H+ (R13148, EC 1.2.1.88). Catalysed by RHH-type transcriptional regulator, proline utilization regulon repressor / proline dehydrogenase / delta 1-pyrroline-5-carboxylate dehydrogenase: putA.

Proline metabolism (module M00972, partly present)
1. L-Ornithine <=> L-Glutamate 5-semialdehyde. L-Ornithine + 2-Oxoglutarate <=> L-Glutamate 5-semialdehyde + L-Glutamate (R00667, EC 2.6.1.13). Catalysed by ornithine--oxo-acid transaminase: rocD (OYT13_18815).
2. L-Glutamate 5-semialdehyde <=> (S)-1-Pyrroline-5-carboxylate. L-Glutamate 5-semialdehyde <=> (S)-1-Pyrroline-5-carboxylate + H2O (R03314). Non-enzymatic.
3. (S)-1-Pyrroline-5-carboxylate <=> L-Proline. L-Proline + NAD+ <=> (S)-1-Pyrroline-5-carboxylate + NADH + H+ (R01248, EC 1.5.1.2). Catalysed by pyrroline-5-carboxylate reductase: proC. Alternatively: Reaction R01251 (proC), as in step 4 of module M00015.
4. L-Proline => (S)-1-Pyrroline-5-carboxylate. Reaction R01253 (putA), as in step 1 of module M00970.

Further reactions
- Agmatine => Putrescine. Agmatine + H2O <=> Putrescine + Urea (R01157, EC 3.5.3.11). Catalysed by agmatinase: OYT13_03020.
- N4-Acetylaminobutanal => 4-Acetamidobutanoate. N4-Acetylaminobutanal + NAD+ + H2O <=> 4-Acetamidobutanoate + NADH + H+ (R05050, EC 1.2.1.3). Catalysed by aldehyde dehydrogenase (NAD+): OYT13_05930, OYT13_11880.
- 4-Guanidinobutanamide => 4-Guanidinobutanoate. 4-Guanidinobutanamide + H2O <=> 4-Guanidinobutanoate + Ammonia (R03180, EC 3.5.1.4). Catalysed by amidase: OYT13_17695.
- 4-Aminobutyraldehyde => 4-Aminobutanoate. 4-Aminobutyraldehyde + NADP+ + H2O <=> 4-Aminobutanoate + NADPH + H+ (R01986, EC 1.2.1.3). Catalysed by aldehyde dehydrogenase (NAD+): OYT13_05930, OYT13_11880.
- 4-Aminobutyraldehyde => 4-Aminobutanoate. 4-Aminobutyraldehyde + NAD+ + H2O <=> 4-Aminobutanoate + NADH + H+ (R02549, EC 1.2.1.3). Catalysed by aldehyde dehydrogenase (NAD+): OYT13_05930, OYT13_11880.
- Creatinine <=> Creatine. Creatinine + H2O <=> Creatine (R01884, EC 3.5.2.10). Catalysed by creatinine amidohydrolase: OYT13_11685.
- L-Glutamate 5-semialdehyde => L-Glutamate. L-Glutamate 5-semialdehyde + NAD+ + H2O <=> L-Glutamate + NADH + H+ (R00245, EC 1.2.1.88). Catalysed by RHH-type transcriptional regulator, proline utilization regulon repressor / proline dehydrogenase / delta 1-pyrroline-5-carboxylate dehydrogenase: putA.
- (S)-1-Pyrroline-5-carboxylate => L-Glutamate. (S)-1-Pyrroline-5-carboxylate + NAD+ + 2 H2O <=> L-Glutamate + NADH + H+ (R00707, EC 1.2.1.88). Catalysed by RHH-type transcriptional regulator, proline utilization regulon repressor / proline dehydrogenase / delta 1-pyrroline-5-carboxylate dehydrogenase: putA.
- L-1-Pyrroline-3-hydroxy-5-carboxylate => Hydroxyproline. Hydroxyproline + NAD+ <=> L-1-Pyrroline-3-hydroxy-5-carboxylate + NADH + H+ (R03291, EC 1.5.1.2). Catalysed by pyrroline-5-carboxylate reductase: proC.
- L-1-Pyrroline-3-hydroxy-5-carboxylate => Hydroxyproline. Hydroxyproline + NADP+ <=> L-1-Pyrroline-3-hydroxy-5-carboxylate + NADPH + H+ (R03293, EC 1.5.1.2). Catalysed by pyrroline-5-carboxylate reductase: proC.
- L-4-Hydroxyglutamate semialdehyde => L-erythro-4-Hydroxyglutamate. L-erythro-4-Hydroxyglutamate + NADH + H+ <=> L-4-Hydroxyglutamate semialdehyde + NAD+ + H2O (R05051, EC 1.2.1.88). Catalysed by RHH-type transcriptional regulator, proline utilization regulon repressor / proline dehydrogenase / delta 1-pyrroline-5-carboxylate dehydrogenase: putA.
- L-1-Pyrroline-3-hydroxy-5-carboxylate => L-erythro-4-Hydroxyglutamate. L-1-Pyrroline-3-hydroxy-5-carboxylate + NAD+ + 2 H2O <=> L-erythro-4-Hydroxyglutamate + NADH + H+ (R04444, EC 1.2.1.88). Catalysed by RHH-type transcriptional regulator, proline utilization regulon repressor / proline dehydrogenase / delta 1-pyrroline-5-carboxylate dehydrogenase: putA.
- L-1-Pyrroline-3-hydroxy-5-carboxylate => L-erythro-4-Hydroxyglutamate. L-1-Pyrroline-3-hydroxy-5-carboxylate + NADP+ + 2 H2O <=> L-erythro-4-Hydroxyglutamate + NADPH + H+ (R04445, EC 1.2.1.88). Catalysed by RHH-type transcriptional regulator, proline utilization regulon repressor / proline dehydrogenase / delta 1-pyrroline-5-carboxylate dehydrogenase: putA.
- Peptide => L-Proline. Peptide + H2O <=> L-Proline + Peptide (R00135, EC 3.4.11.5). Catalysed by proline iminopeptidase: pip (OYT13_10000).

Modules complete in this genome
- Proline biosynthesis, glutamate => proline (M00015)
- Arginine succinyltransferase pathway, arginine => glutamate (M00879)
- Proline degradation, proline => glutamate (M00970)
